Peptostreptococcus_stomatis_DSM_17678 (opencobra/cobratoolbox), a genome-scale metabolic model of Peptostreptococcus stomatis DSM 17678: subsystems with one or two reactions

- H2O + NAD+ + 4-Aminobutanal -> 2 H+ + NADH + 4-Aminobutanoate in the cytosol. Aminobutyraldehyde dehydrogenase (EC 1.2.1.-, 1.2.1.19, 1.2.1.3), encoded by g.2602.peg.697 or g.2602.peg.1723.
- H+ + L-aspartate(1-) -> CO2 + beta-alanine in the cytosol. aspartate 1-decarboxylase (EC 4.1.1.11, 4.1.1.15), encoded by 596315.3.peg.1701.
Subsystem: beta-Alanine metabolism

- acyl carrier protein + Acetyl-CoA <-> CoA + Acetyl-ACP in the cytosol. Acetyl-CoA ACP transacylase (EC 2.3.1.-, 2.3.1.179, 2.3.1.180), encoded by g.2602.peg.1204 and g.2602.peg.1787.
- acyl carrier protein + Malonyl-CoA <-> CoA + Malonyl-[acyl-carrier protein] in the cytosol. Malonyl-CoA-ACP transacylase (EC 2.3.1.-, 2.3.1.0, 2.3.1.39), encoded by g.2602.peg.1814.
Subsystem: Fatty acid oxidation

- H2O + L-cysteinylglycine -> Glycine + L-cysteine in the cytosol. alanyl aminopeptidase (cys-gly) (EC 3.4.11.1, 3.4.11.2, 3.4.11.23), encoded by g.2602.peg.23 or (g.2602.peg.896 or g.2602.peg.1373).
- L-glutamate(1-) + L-cysteinylglycine -> H2O + Reduced glutathione in the cytosol. Gamma-glutamyltransferase, encoded by unknown gene.
Subsystem: Glutathione metabolism

- ADP [cytosol] + phosphate [cytosol] + 4 H+ [extracellular space] -> H2O [cytosol] + 3 H+ [cytosol] + ATP [cytosol]. ATP synthase (four protons for one ATP), encoded by 596315.3.peg.1033 and 596315.3.peg.1034 and 596315.3.peg.1035 and 596315.3.peg.1036 and 596315.3.peg.1037 and 596315.3.peg.1038 and 596315.3.peg.1039 and 596315.3.peg.1040.
- 2 H+ [cytosol] + 0.5 O2 [cytosol] + Ubiquinol-8 [cytosol] -> H2O [cytosol] + 2 H+ [extracellular space] + Ubiquinone-8 [cytosol]. cytochrome oxidase bd (ubiquinol-8: 2 protons), encoded by unknown genes and (g.2602.peg.1205 or g.2602.peg.446 or g.2602.peg.868 or g.2602.peg.1047) and unknown gene and (g.2602.peg.1345 or g.2602.peg.758) and unknown gene.
Subsystem: Energy metabolism

- ATP + Holocarboxylase (biotin covalent bound to Lys residue of apoC) + Bicarbonate -> H+ + ADP + phosphate + Carboxybiotin-carboxyl-carrier protein in the cytosol. biotin-carboxyl-carrier-protein:carbon-dioxide ligase (ADP-forming), encoded by g.2602.peg.1333 and g.2602.peg.1243 and unknown gene and g.2602.peg.1240.
- S-Adenosyl-L-methionine + Dethiobiotin + Sulfur -> H+ + Biotin + 5-Deoxyadenosine + L-methionine in the cytosol. Biotin synthase (EC 2.8.1.6), encoded by 596315.3.peg.1627.
Subsystem: Biotin metabolism

- H2O + H+ + N-Formimidoyl-L-glutamate -> L-glutamate(1-) + Formamide in the cytosol. formimidoylglutamase (EC 3.5.3.8), encoded by g.2602.peg.807.
Subsystem: Histidine metabolism

- L-Glutamate 5-semialdehyde -> H2O + H+ + 1-Pyrroline-5-carboxylate in the cytosol. L-glutamate 5-semialdehyde dehydratase (spontaneous), encoded by unknown gene.
- H+ + Ornithine -> CO2 + Putrescine in the cytosol. Ornithine Decarboxylase (EC 4.1.1.17), encoded by g.2602.peg.1172 or g.2602.peg.1676.
Subsystem: Urea cycle

- L-glutamate(1-) + ATP + tRNA (Glu) -> AMP + Diphosphate + L-Glutamyl-tRNA(Glu) in the cytosol. Glutamyl-tRNA synthetase (EC 6.1.1, 6.1.1.17, 6.1.1.24), encoded by g.2602.peg.1738.
Subsystem: tRNA Charging

- ATP + D-glycerate -> H+ + ADP + D-Glycerate 2-phosphate in the cytosol. glycerate kinase (EC 2.7.1.165, 2.7.1.31), encoded by g.2602.peg.253.
Subsystem: Glyoxylate and dicarboxylate metabolism

- H2O + GTP -> H+ + Formate + 7,8-dihydroneopterin 3'-triphosphate(4-) in the cytosol. GTP cyclohydrolase I (EC 3.5.4.16), encoded by g.2602.peg.15.
Subsystem: Tetrahydrobiopterin metabolism

- H+ + NADH + Hydrogen peroxide <-> 2 H2O + NAD+ in the cytosol. NADH peroxidase, encoded by g.2602.peg.1724 or g.2602.peg.1724.
- H2O + CO2 <-> H+ + Bicarbonate in the cytosol. carboxylic acid dissociation, encoded by unknown gene.
Subsystem: Miscellaneous

- CTP + 3-Deoxy-D-manno-2-octulosonate -> Diphosphate + CMP-3-deoxy-D-manno-octulosonate in the cytosol. 3-deoxy-manno-octulosonate cytidylyltransferase (EC 2.7.7.38), encoded by g.2602.peg.997.
Subsystem: Lipopolysaccharide biosynthesis

- H+ + L-cysteate(1-) -> CO2 + Taurine in the cytosol. 3-Sulfoalanine carboxy-lyase (EC 4.1.1.15, 4.1.1.29), encoded by g.2602.peg.1172.
Subsystem: Taurine and hypotaurine metabolism

- H2O + Diphosphate -> H+ + 2 phosphate in the cytosol. inorganic diphosphatase (EC 3.6.1.1), encoded by g.2602.peg.738.
Subsystem: Oxidative phosphorylation

- 2 H+ + 2 superoxide -> O2 + Hydrogen peroxide in the cytosol. superoxide dismutase (EC 1.15.1.1), encoded by g.2602.peg.1411.
- Reduced thioredoxin + Hydrogen peroxide -> 2 H2O + Oxidized thioredoxin in the cytosol. hydrogen peroxide reductase (thioredoxin) (EC 1.11.1.15, 1.11.1.16), encoded by g.2602.peg.112.
Subsystem: ROS detoxification

- H2O + Oxidized thioredoxin + Peptide-L-methionine <-> Reduced thioredoxin + Peptide-L-methionine (R)-S-oxide in the cytosol. Peptide-methionine thioredoxin-disulfide S-oxidoreductase, encoded by g.2602.peg.103.
Subsystem: Others

- 2-Oxoglutarate + L-tyrosine <-> L-glutamate(1-) + 3-(4-hydroxyphenyl)pyruvate in the cytosol. tyrosine transaminase (EC 2.6.1.1, 2.6.1.5, 2.6.1.57), encoded by (g.2602.peg.76 or g.2602.peg.554 or g.2602.peg.342 or g.2602.peg.1768 or g.2602.peg.1529) or g.2602.peg.342.
Subsystem: Tyrosine metabolism

- ATP + D-glycerate -> H+ + ADP + 3-Phospho-D-glycerate in the cytosol. ATP:(R)-glycerate 3-phosphotransferase Glycine, serine and threonine metabolism EC:2.7.1.31, encoded by g.2602.peg.253.
Subsystem: Unassigned